# Glycine, serine and threonine metabolism - Mycoplasma putrefaciens Mput9231
KEGG pathway mput00260
Organism: Mycoplasma putrefaciens Mput9231 (Prokaryotes > Bacteria > Mycoplasmatota > Mycoplasma)
Derived from the reference map by orthology, which does not show that the pathway is active here.
Only part of this genome's gene assignments is listed here.
Class: Metabolism > Amino acid metabolism

Reactions
* Glycine <=> L-Serine. 5,10-Methylenetetrahydrofolate + Glycine + H2O <=> Tetrahydrofolate + L-Serine (R00945, EC 2.1.2.1). Catalysed by glycine hydroxymethyltransferase: glyA (MPUT9231_6700).
* Dihydrolipoylprotein => Lipoylprotein. Dihydrolipoylprotein + NAD+ <=> Lipoylprotein + NADH + H+ (R03815, EC 1.8.1.4). Catalysed by dihydrolipoyl dehydrogenase: pdhD-1 (MPUT9231_1570), pdhD-2 (MPUT9231_1650).
* 2-Phospho-D-glycerate <=> 3-Phospho-D-glycerate (R01518, EC 5.4.2.12). Catalysed by 2,3-bisphosphoglycerate-independent phosphoglycerate mutase: gpmI (MPUT9231_1250).
